Metabolic pathways - Caloenas nicobarica (Nicobar pigeon) (part 3 of 12)
KEGG pathway cnic01100
Organism: Caloenas nicobarica (Nicobar pigeon) (Eukaryotes > Animals > Birds > other Neoaves)
Derived from the reference map by orthology, which does not show that the pathway is active here.
Only part of this genome's gene assignments is listed here.

## beta-Oxidation, peroxisome, tri/dihydroxycholestanoyl-CoA => choloyl/chenodeoxycholoyl-CoA (module M00862, complete in this genome)
(2) (24E)-3alpha,7alpha,12alpha-Trihydroxy-5beta-cholest-24-enoyl-CoA <=> (24R,25R)-3alpha,7alpha,12alpha,24-Tetrahydroxy-5beta-cholestanoyl-CoA. (24R,25R)-3alpha,7alpha,12alpha,24-Tetrahydroxy-5beta-cholestanoyl-CoA <=> (24E)-3alpha,7alpha,12alpha-Trihydroxy-5beta-cholest-24-enoyl-CoA + H2O (R04813, EC 4.2.1.107). Catalysed by (3R)-3-hydroxyacyl-CoA dehydrogenase / 3a,7a,12a-trihydroxy-5b-cholest-24-enoyl-CoA hydratase / enoyl-CoA hydratase 2: HSD17B4.
(3) (24R,25R)-3alpha,7alpha,12alpha,24-Tetrahydroxy-5beta-cholestanoyl-CoA <=> 3alpha,7alpha,12alpha-Trihydroxy-5beta-24-oxocholestanoyl-CoA. (24R,25R)-3alpha,7alpha,12alpha,24-Tetrahydroxy-5beta-cholestanoyl-CoA + NAD+ <=> 3alpha,7alpha,12alpha-Trihydroxy-5beta-24-oxocholestanoyl-CoA + NADH + H+ (R04812, EC 1.1.1.-). Catalysed by (3R)-3-hydroxyacyl-CoA dehydrogenase / 3a,7a,12a-trihydroxy-5b-cholest-24-enoyl-CoA hydratase / enoyl-CoA hydratase 2: HSD17B4.
(4) 3alpha,7alpha,12alpha-Trihydroxy-5beta-24-oxocholestanoyl-CoA <=> Choloyl-CoA. Propanoyl-CoA + Choloyl-CoA <=> CoA + 3alpha,7alpha,12alpha-Trihydroxy-5beta-24-oxocholestanoyl-CoA (R03719, EC 2.3.1.176). Catalysed by sterol carrier protein 2: SCP2.
(5) New starting compound: (25S)-3alpha,7alpha-Dihydroxy-5beta-cholestanoyl-CoA <=> (24E)-3alpha,7alpha-Dihydroxy-5beta-cholest-24-enoyl-CoA. (25S)-3alpha,7alpha-Dihydroxy-5beta-cholestanoyl-CoA + Acceptor <=> (24E)-3alpha,7alpha-Dihydroxy-5beta-cholest-24-enoyl-CoA + Reduced acceptor (R08740, EC 1.17.99.3). Catalysed by 3alpha,7alpha,12alpha-trihydroxy-5beta-cholestanoyl-CoA 24-hydroxylase: ACOX2.
(6) (24E)-3alpha,7alpha-Dihydroxy-5beta-cholest-24-enoyl-CoA <=> (24R,25R)-3alpha,7alpha,24-Trihydroxy-5beta-cholestanoyl-CoA. (24E)-3alpha,7alpha-Dihydroxy-5beta-cholest-24-enoyl-CoA + H2O <=> (24R,25R)-3alpha,7alpha,24-Trihydroxy-5beta-cholestanoyl-CoA (R04809, EC 4.2.1.107). Catalysed by (3R)-3-hydroxyacyl-CoA dehydrogenase / 3a,7a,12a-trihydroxy-5b-cholest-24-enoyl-CoA hydratase / enoyl-CoA hydratase 2: HSD17B4.
(7) (24R,25R)-3alpha,7alpha,24-Trihydroxy-5beta-cholestanoyl-CoA <=> 3alpha,7alpha-Dihydroxy-5beta-24-oxocholestanoyl-CoA. (24R,25R)-3alpha,7alpha,24-Trihydroxy-5beta-cholestanoyl-CoA + NAD+ <=> 3alpha,7alpha-Dihydroxy-5beta-24-oxocholestanoyl-CoA + NADH + H+ (R04810, EC 1.1.1.-). Catalysed by (3R)-3-hydroxyacyl-CoA dehydrogenase / 3a,7a,12a-trihydroxy-5b-cholest-24-enoyl-CoA hydratase / enoyl-CoA hydratase 2: HSD17B4.
(8) 3alpha,7alpha-Dihydroxy-5beta-24-oxocholestanoyl-CoA <=> Chenodeoxycholoyl-CoA. Propanoyl-CoA + Chenodeoxycholoyl-CoA <=> CoA + 3alpha,7alpha-Dihydroxy-5beta-24-oxocholestanoyl-CoA (R04811, EC 2.3.1.176). Catalysed by sterol carrier protein 2: SCP2.

## Ubiquinone biosynthesis, eukaryotes, 4-hydroxybenzoate + polyprenyl-PP => ubiquinone (module M00128, complete in this genome)
(1) 4-Hydroxybenzoate + all-trans-Polyprenyl diphosphate <=> 4-Hydroxy-3-polyprenylbenzoate. all-trans-Polyprenyl diphosphate + 4-Hydroxybenzoate <=> 4-Hydroxy-3-polyprenylbenzoate + Diphosphate (R05000, EC 2.5.1.39). Catalysed by 4-hydroxybenzoate polyprenyltransferase: COQ2 (135988205).
(2) 4-Hydroxy-3-polyprenylbenzoate <=> 3,4-Dihydroxy-5-polyprenylbenzoate. 4-Hydroxy-3-polyprenylbenzoate + 2 Reduced [2Fe-2S] ferredoxin + Oxygen + 2 H+ <=> 3,4-Dihydroxy-5-polyprenylbenzoate + 2 Oxidized [2Fe-2S] ferredoxin + H2O (R08770, EC 1.14.15.45). Catalysed by 4-hydroxy-3-polyprenylbenzoate 5-hydroxylase / 2-methoxy-6-polyprenylphenol 4-hydroxylase: COQ6 (135989929).
(3) 3,4-Dihydroxy-5-polyprenylbenzoate <=> 3-Methoxy-4-hydroxy-5-polyprenylbenzoate. 3,4-Dihydroxy-5-polyprenylbenzoate + S-Adenosyl-L-methionine <=> 3-Methoxy-4-hydroxy-5-polyprenylbenzoate + S-Adenosyl-L-homocysteine (R08771, EC 2.1.1.114). Catalysed by polyprenyldihydroxybenzoate methyltransferase / 3-demethylubiquinol 3-O-methyltransferase: COQ3 (135987655).
(4) 3-Methoxy-4-hydroxy-5-polyprenylbenzoate <=> 2-Polyprenyl-6-methoxyphenol. 3-Methoxy-4-hydroxy-5-polyprenylbenzoate <=> 2-Polyprenyl-6-methoxyphenol + CO2 (R08772, EC 4.1.1.130). Catalysed by 4-hydroxy-3-methoxy-5-polyprenylbenzoate decarboxylase: COQ4 (135996477).
(5) 2-Polyprenyl-6-methoxyphenol <=> 2-Methoxy-6-all-trans-polyprenyl-1,4-benzoquinol. 2-Polyprenyl-6-methoxyphenol + 2 Reduced [2Fe-2S] ferredoxin + Oxygen + 2 H+ <=> 2-Methoxy-6-all-trans-polyprenyl-1,4-benzoquinol + 2 Oxidized [2Fe-2S] ferredoxin + H2O (R13426, EC 1.14.15.46). Catalysed by 4-hydroxy-3-polyprenylbenzoate 5-hydroxylase / 2-methoxy-6-polyprenylphenol 4-hydroxylase: COQ6.
(6) 2-Methoxy-6-all-trans-polyprenyl-1,4-benzoquinol <=> 5-Methoxy-2-methyl-3-(all-trans-polyprenyl)benzene-1,4-diol. S-Adenosyl-L-methionine + 2-Methoxy-6-all-trans-polyprenyl-1,4-benzoquinol <=> S-Adenosyl-L-homocysteine + 5-Methoxy-2-methyl-3-(all-trans-polyprenyl)benzene-1,4-diol (R09737, EC 2.1.1.201). Catalysed by 2-methoxy-6-polyprenyl-1,4-benzoquinol methylase: COQ5 (135995169).
(7) 5-Methoxy-2-methyl-3-(all-trans-polyprenyl)benzene-1,4-diol => 2-Polyprenyl-3-methyl-6-methoxy-1,4-benzoquinone. Reaction R13456.
(8) 2-Polyprenyl-3-methyl-6-methoxy-1,4-benzoquinone <=> 2-Polyprenyl-3-methyl-5-hydroxy-6-methoxy-1,4-benzoquinone. 2-Polyprenyl-3-methyl-6-methoxy-1,4-benzoquinone + NADH + Oxygen <=> 2-Polyprenyl-3-methyl-5-hydroxy-6-methoxy-1,4-benzoquinone + NAD+ + H2O (R13408, EC 1.14.13.253). Catalysed by 3-demethoxyubiquinone 3-hydroxylase (NADH): COQ7 (135994376).
(9) 2-Polyprenyl-3-methyl-5-hydroxy-6-methoxy-1,4-benzoquinone <=> Ubiquinone. 2-Polyprenyl-3-methyl-5-hydroxy-6-methoxy-1,4-benzoquinone + S-Adenosyl-L-methionine <=> Ubiquinone + S-Adenosyl-L-homocysteine (R08781, EC 2.1.1.64). Catalysed by polyprenyldihydroxybenzoate methyltransferase / 3-demethylubiquinol 3-O-methyltransferase: COQ3.

## Glucuronate pathway (uronate pathway) (module M00014, complete in this genome)
(1) UDP-glucose <=> UDP-glucuronate. UDP-glucose + H2O + 2 NAD+ <=> UDP-glucuronate + 2 NADH + 2 H+ (R00286, EC 1.1.1.22). Catalysed by UDPglucose 6-dehydrogenase: UGDH (135988181).
(2) UDP-glucuronate <=> beta-D-Glucuronoside. Reaction R01383.
(3) beta-D-Glucuronoside <=> D-Glucuronate. H2O + beta-D-Glucuronoside <=> D-Glucuronate + Alcohol (R01478, EC 3.2.1.31). Catalysed by beta-glucuronidase: GUSB; klotho: KL (136001476).
(4) D-Glucuronate <=> L-Gulonate. L-Gulonate + NADP+ <=> D-Glucuronate + NADPH + H+ (R01481, EC 1.1.1.2). Catalysed by alcohol dehydrogenase (NADP+): AKR1A1 (136001459).
(5) L-Gulonate <=> 3-Dehydro-L-gulonate. L-Gulonate + NAD+ <=> 3-Dehydro-L-gulonate + NADH + H+ (R02640, EC 1.1.1.45). Catalysed by L-gulonate 3-dehydrogenase: CRYL1 (135990353).
(6) 3-Dehydro-L-gulonate <=> L-Xylulose. Reaction R01905.
(7) L-Xylulose <=> Xylitol. Xylitol + NADP+ <=> L-Xylulose + NADPH + H+ (R01904, EC 1.1.1.10). Catalysed by L-xylulose reductase: DCXR (135996305).
(8) Xylitol <=> D-Xylulose. Xylitol + NAD+ <=> D-Xylulose + NADH + H+ (R01896, EC 1.1.1.14). Catalysed by L-iditol 2-dehydrogenase: SORD (135992371).
(9) D-Xylulose <=> D-Xylulose 5-phosphate. ATP + D-Xylulose <=> ADP + D-Xylulose 5-phosphate (R01639, EC 2.7.1.17). Catalysed by xylulokinase: XYLB (135985565).

## C5 isoprenoid biosynthesis, mevalonate pathway (module M00095, complete in this genome)
(1) Acetyl-CoA <=> Acetoacetyl-CoA. Reaction R00238 (ACAT1, ACAT2, ACAA2, HADHB, ACAA1), as in step 28 of module M00087.
(2) Acetoacetyl-CoA + Acetyl-CoA <=> (S)-3-Hydroxy-3-methylglutaryl-CoA. (S)-3-Hydroxy-3-methylglutaryl-CoA + CoA <=> Acetyl-CoA + H2O + Acetoacetyl-CoA (R01978, EC 2.3.3.10). Catalysed by hydroxymethylglutaryl-CoA synthase: HMGCS2 (135996819), HMGCS1 (136002044).
(3) (S)-3-Hydroxy-3-methylglutaryl-CoA <=> (R)-Mevalonate. (R)-Mevalonate + CoA + 2 NADP+ <=> (S)-3-Hydroxy-3-methylglutaryl-CoA + 2 NADPH + 2 H+ (R02082, EC 1.1.1.34). Catalysed by hydroxymethylglutaryl-CoA reductase (NADPH): HMGCR (136002360).
(4) (R)-Mevalonate <=> (R)-5-Phosphomevalonate. ATP + (R)-Mevalonate <=> ADP + (R)-5-Phosphomevalonate (R02245, EC 2.7.1.36). Catalysed by mevalonate kinase: MVK (135995241).
(5) (R)-5-Phosphomevalonate <=> (R)-5-Diphosphomevalonate. ATP + (R)-5-Phosphomevalonate <=> ADP + (R)-5-Diphosphomevalonate (R03245, EC 2.7.4.2). Catalysed by phosphomevalonate kinase: PMVK (136000095).
(6) (R)-5-Diphosphomevalonate <=> Isopentenyl diphosphate. ATP + (R)-5-Diphosphomevalonate <=> ADP + Orthophosphate + Isopentenyl diphosphate + CO2 (R01121, EC 4.1.1.33). Catalysed by diphosphomevalonate decarboxylase: MVD (135992023).
(7) Isopentenyl diphosphate <=> Dimethylallyl diphosphate (R01123, EC 5.3.3.2). Catalysed by isopentenyl-diphosphate Delta-isomerase: IDI1 (135985317).

## NAD biosynthesis, tryptophan => quinolinate => NAD (module M00912, complete in this genome)
(1) L-Tryptophan <=> L-Formylkynurenine. L-Tryptophan + Oxygen <=> L-Formylkynurenine (R00678, EC 1.13.11.11, 1.13.11.52). Catalysed by tryptophan 2,3-dioxygenase: TDO2 (135988495); indoleamine 2,3-dioxygenase: IDO2 (135998478).
(2) L-Formylkynurenine <=> L-Kynurenine. L-Formylkynurenine + H2O <=> Formate + L-Kynurenine (R01959, EC 3.5.1.9). Catalysed by arylformamidase: AFMID (135996188).
(3) L-Kynurenine <=> 3-Hydroxy-L-kynurenine. Reaction R01960.
(4) 3-Hydroxy-L-kynurenine <=> 3-Hydroxyanthranilate. 3-Hydroxy-L-kynurenine + H2O <=> 3-Hydroxyanthranilate + L-Alanine (R02668, EC 3.7.1.3). Catalysed by kynureninase: KYNU (135990367).
(5) 3-Hydroxyanthranilate <=> 2-Amino-3-carboxymuconate semialdehyde. 3-Hydroxyanthranilate + Oxygen <=> 2-Amino-3-carboxymuconate semialdehyde (R02665, EC 1.13.11.6). Catalysed by 3-hydroxyanthranilate 3,4-dioxygenase: HAAO (135987358).
(6) 2-Amino-3-carboxymuconate semialdehyde <=> Quinolinate. Quinolinate + H2O <=> 2-Amino-3-carboxymuconate semialdehyde (R04293). Non-enzymatic.
(7) Quinolinate <=> Nicotinate D-ribonucleotide. Nicotinate D-ribonucleotide + Diphosphate + CO2 <=> Quinolinate + 5-Phospho-alpha-D-ribose 1-diphosphate (R03348, EC 2.4.2.19). Catalysed by nicotinate-nucleotide pyrophosphorylase (carboxylating): QPRT (136001212).
(8) Nicotinate D-ribonucleotide <=> Deamino-NAD+. ATP + Nicotinate D-ribonucleotide <=> Diphosphate + Deamino-NAD+ (R03005, EC 2.7.7.1, 2.7.7.18). Catalysed by nicotinamide mononucleotide adenylyltransferase: NMNAT3 (135991366), NMNAT2 (135996848), NMNAT1 (135997410).
(9) Deamino-NAD+ <=> NAD+. ATP + Deamino-NAD+ + L-Glutamine + H2O <=> AMP + Diphosphate + NAD+ + L-Glutamate (R00257, EC 6.3.5.1). Catalysed by NAD+ synthase (glutamine-hydrolysing): NADSYN1 (135989262).

## Steroid hormone biosynthesis, cholesterol => pregnenolone => progesterone (module M00107, complete in this genome)
(1) Cholesterol <=> 20alpha-Hydroxycholesterol. Cholesterol + Oxygen + 2 H+ + 2 Reduced adrenal ferredoxin <=> 20alpha-Hydroxycholesterol + H2O + 2 Oxidized adrenal ferredoxin (R01454, EC 1.14.15.6). Catalysed by cholesterol monooxygenase (side-chain-cleaving): 135992653.
(2) 20alpha-Hydroxycholesterol <=> 20alpha,22beta-Dihydroxycholesterol. 20alpha-Hydroxycholesterol + Oxygen + 2 Reduced adrenal ferredoxin + 2 H+ <=> 20alpha,22beta-Dihydroxycholesterol + H2O + 2 Oxidized adrenal ferredoxin (R04854, EC 1.14.15.6). Catalysed by cholesterol monooxygenase (side-chain-cleaving): 135992653.
(3) From the substrate of step 1: Cholesterol <=> 22(R)-Hydroxycholesterol. Cholesterol + Oxygen + 2 Reduced adrenal ferredoxin + 2 H+ <=> 22(R)-Hydroxycholesterol + H2O + 2 Oxidized adrenal ferredoxin (R02723, EC 1.14.15.6). Catalysed by cholesterol monooxygenase (side-chain-cleaving): 135992653.
(4) 22(R)-Hydroxycholesterol <=> 20alpha,22beta-Dihydroxycholesterol. 22(R)-Hydroxycholesterol + Oxygen + 2 Reduced adrenal ferredoxin + 2 H+ <=> 20alpha,22beta-Dihydroxycholesterol + H2O + 2 Oxidized adrenal ferredoxin (R04855, EC 1.14.15.6). Catalysed by cholesterol monooxygenase (side-chain-cleaving): 135992653.
(5) 20alpha,22beta-Dihydroxycholesterol <=> Pregnenolone. 20alpha,22beta-Dihydroxycholesterol + Oxygen + 2 Reduced adrenal ferredoxin + 2 H+ <=> 4-Methylpentanal + Pregnenolone + 2 H2O + 2 Oxidized adrenal ferredoxin (R03933, EC 1.14.15.6). Catalysed by cholesterol monooxygenase (side-chain-cleaving): 135992653.
(6) Pregnenolone <=> Progesterone. Pregnenolone + NAD+ <=> Progesterone + NADH + H+ (R02216, EC 1.1.1.145, 5.3.3.1). Catalysed by 3beta-hydroxy-Delta5-steroid dehydrogenase / steroid Delta-isomerase: 136002658.

## C19/C18-Steroid hormone biosynthesis, pregnenolone => androstenedione => estrone (module M00110, complete in this genome)
(1) Pregnenolone <=> 17alpha-Hydroxypregnenolone. Pregnenolone + [Reduced NADPH---hemoprotein reductase] + Oxygen <=> 17alpha-Hydroxypregnenolone + [Oxidized NADPH---hemoprotein reductase] + H2O (R03783, EC 1.14.14.19). Catalysed by steroid 17alpha-monooxygenase / 17alpha-hydroxyprogesterone deacetylase: 135990797.
(2) 17alpha-Hydroxypregnenolone <=> Dehydroepiandrosterone. 17alpha-Hydroxypregnenolone + [Reduced NADPH---hemoprotein reductase] + Oxygen <=> Dehydroepiandrosterone + Acetate + [Oxidized NADPH---hemoprotein reductase] + H2O (R08517, EC 1.14.14.32). Catalysed by steroid 17alpha-monooxygenase / 17alpha-hydroxyprogesterone deacetylase: 135990797.
(3) Dehydroepiandrosterone <=> Androstenedione. Dehydroepiandrosterone + NAD+ <=> Androstenedione + NADH + H+ (R01837, EC 1.1.1.145, 5.3.3.1). Catalysed by 3beta-hydroxy-Delta5-steroid dehydrogenase / steroid Delta-isomerase: 136002658.
(4) Androstenedione <=> 19-Hydroxyandrost-4-ene-3,17-dione. Androstenedione + [Reduced NADPH---hemoprotein reductase] + Oxygen <=> 19-Hydroxyandrost-4-ene-3,17-dione + [Oxidized NADPH---hemoprotein reductase] + H2O (R01840, EC 1.14.14.14). Catalysed by aromatase: 135992623.
(5) 19-Hydroxyandrost-4-ene-3,17-dione <=> 19-Oxoandrost-4-ene-3,17-dione. 19-Hydroxyandrost-4-ene-3,17-dione + [Reduced NADPH---hemoprotein reductase] + Oxygen <=> 19-Oxoandrost-4-ene-3,17-dione + [Oxidized NADPH---hemoprotein reductase] + 2 H2O (R04759, EC 1.14.14.14). Catalysed by aromatase: 135992623.
(6) 19-Oxoandrost-4-ene-3,17-dione <=> Estrone. 19-Oxoandrost-4-ene-3,17-dione + Oxygen + [Reduced NADPH---hemoprotein reductase] <=> Estrone + Formate + [Oxidized NADPH---hemoprotein reductase] + H2O (R02351, EC 1.14.14.14). Catalysed by aromatase: 135992623.

## Pyrimidine degradation, uracil => beta-alanine, thymine => 3-aminoisobutanoate (module M00046, complete in this genome)
(1) Uracil <=> 5,6-Dihydrouracil. 5,6-Dihydrouracil + NADP+ <=> Uracil + NADPH + H+ (R00978, EC 1.3.1.2). Catalysed by dihydropyrimidine dehydrogenase (NADP+): DPYD (136001709).
(2) 5,6-Dihydrouracil <=> 3-Ureidopropionate. 5,6-Dihydrouracil + H2O <=> 3-Ureidopropionate (R02269, EC 3.5.2.2). Catalysed by dihydropyrimidinase: DPYS (135985160).
(3) 3-Ureidopropionate <=> beta-Alanine. 3-Ureidopropionate + H2O <=> beta-Alanine + CO2 + Ammonia (R00905, EC 3.5.1.6). Catalysed by beta-ureidopropionase: UPB1 (135995337).
(4) New starting compound: Thymine <=> (R)-5,6-Dihydrothymine. (R)-5,6-Dihydrothymine + NADP+ <=> Thymine + NADPH + H+ (R01415, EC 1.3.1.2). Catalysed by dihydropyrimidine dehydrogenase (NADP+): DPYD.
(5) (R)-5,6-Dihydrothymine <=> (R)-3-Ureidoisobutyrate. (R)-5,6-Dihydrothymine + H2O <=> (R)-3-Ureidoisobutyrate (R03055, EC 3.5.2.2). Catalysed by dihydropyrimidinase: DPYS.
(6) (R)-3-Ureidoisobutyrate <=> (R)-3-Amino-2-methylpropanoate. (R)-3-Ureidoisobutyrate + H2O <=> (R)-3-Amino-2-methylpropanoate + CO2 + Ammonia (R04666, EC 3.5.1.6). Catalysed by beta-ureidopropionase: UPB1.

## Tryptophan metabolism, tryptophan => kynurenine => 2-aminomuconate (module M00038, complete in this genome)
(1) L-Tryptophan <=> L-Formylkynurenine. Reaction R00678 (TDO2, IDO2), as in step 1 of module M00912.
(2) L-Formylkynurenine <=> L-Kynurenine. Reaction R01959 (AFMID), as in step 2 of module M00912.
(3) L-Kynurenine <=> 3-Hydroxy-L-kynurenine. Reaction R01960.
(4) 3-Hydroxy-L-kynurenine <=> 3-Hydroxyanthranilate. Reaction R02668 (KYNU), as in step 4 of module M00912.
(5) 3-Hydroxyanthranilate <=> 2-Amino-3-carboxymuconate semialdehyde. Reaction R02665 (HAAO), as in step 5 of module M00912.
(6) 2-Amino-3-carboxymuconate semialdehyde <=> 2-Aminomuconate semialdehyde. 2-Amino-3-carboxymuconate semialdehyde <=> 2-Aminomuconate semialdehyde + CO2 (R04323, EC 4.1.1.45). Catalysed by aminocarboxymuconate-semialdehyde decarboxylase: ACMSD (135990393).
(7) 2-Aminomuconate semialdehyde <=> 2-Aminomuconate. 2-Aminomuconate semialdehyde + NAD+ + H2O <=> 2-Aminomuconate + H+ + NADH (R03889, EC 1.2.1.32). Catalysed by aminomuconate-semialdehyde dehydrogenase: ALDH8A1 (135987402).

## Tyrosine degradation, tyrosine => homogentisate (module M00044, complete in this genome)
(1) L-Tyrosine <=> 3-(4-Hydroxyphenyl)pyruvate. L-Tyrosine + 2-Oxoglutarate <=> 3-(4-Hydroxyphenyl)pyruvate + L-Glutamate (R00734, EC 2.6.1.1, 2.6.1.5). Catalysed by tyrosine aminotransferase: TAT; aspartate aminotransferase, cytoplasmic: GOT1 (135991116); aspartate aminotransferase, mitochondrial: GOT2 (135992151). Alternatively: L-Tyrosine + H2O + Oxygen <=> 3-(4-Hydroxyphenyl)pyruvate + Ammonia + Hydrogen peroxide (R00729, EC 1.4.3.2). Catalysed by L-amino-acid oxidase: IL4I1 (136000813).
(2) 3-(4-Hydroxyphenyl)pyruvate <=> Homogentisate. 3-(4-Hydroxyphenyl)pyruvate + Oxygen <=> Homogentisate + CO2 (R02521, EC 1.13.11.27). Catalysed by 4-hydroxyphenylpyruvate dioxygenase: HPD (135995377).
(3) Homogentisate <=> 4-Maleylacetoacetate. Homogentisate + Oxygen <=> 4-Maleylacetoacetate (R02519, EC 1.13.11.5). Catalysed by homogentisate 1,2-dioxygenase: HGD (135988211).
(4) 4-Maleylacetoacetate <=> 4-Fumarylacetoacetate (R03181, EC 5.2.1.2). Catalysed by maleylacetoacetate isomerase: GSTZ1 (135988913).
(5) 4-Fumarylacetoacetate <=> Acetoacetate + Fumarate. Acetoacetate + Fumarate <=> 4-Fumarylacetoacetate + H2O (R01364, EC 3.7.1.2). Catalysed by fumarylacetoacetase: FAH (135992694).

## Tetrahydrobiopterin biosynthesis, GTP => BH4 (module M00842, complete in this genome)
(1) GTP <=> Formamidopyrimidine nucleoside triphosphate. GTP + H2O <=> Formamidopyrimidine nucleoside triphosphate (R00428, EC 3.5.4.16). Catalysed by GTP cyclohydrolase IA: GCH1 (135989257).
(2) Formamidopyrimidine nucleoside triphosphate <=> 2,5-Diaminopyrimidine nucleoside triphosphate. Formamidopyrimidine nucleoside triphosphate + H2O <=> 2,5-Diaminopyrimidine nucleoside triphosphate + Formate (R05046, EC 3.5.4.16). Catalysed by GTP cyclohydrolase IA: GCH1.
(3) 2,5-Diaminopyrimidine nucleoside triphosphate <=> 2,5-Diamino-6-(5'-triphosphoryl-3',4'-trihydroxy-2'-oxopentyl)-amino-4-oxopyrimidine (R05048, EC 3.5.4.16). Catalysed by GTP cyclohydrolase IA: GCH1.
(4) 2,5-Diamino-6-(5'-triphosphoryl-3',4'-trihydroxy-2'-oxopentyl)-amino-4-oxopyrimidine <=> 7,8-Dihydroneopterin 3'-triphosphate. 7,8-Dihydroneopterin 3'-triphosphate + H2O <=> 2,5-Diamino-6-(5'-triphosphoryl-3',4'-trihydroxy-2'-oxopentyl)-amino-4-oxopyrimidine (R04639, EC 3.5.4.16). Catalysed by GTP cyclohydrolase IA: GCH1.
(5) 7,8-Dihydroneopterin 3'-triphosphate <=> 6-Pyruvoyltetrahydropterin. 7,8-Dihydroneopterin 3'-triphosphate <=> 6-Pyruvoyltetrahydropterin + Triphosphate (R04286, EC 4.2.3.12). Catalysed by 6-pyruvoyltetrahydropterin/6-carboxytetrahydropterin synthase: PTS (135998855).
(6) 6-Pyruvoyltetrahydropterin <=> Tetrahydrobiopterin. Tetrahydrobiopterin + 2 NADP+ <=> 6-Pyruvoyltetrahydropterin + 2 NADPH + 2 H+ (R08208, EC 1.1.1.153). Catalysed by sepiapterin reductase: SPR (135988582).

## Pyrimidine deoxyribonucleotide biosynthesis, UDP => dTTP (module M00938, complete in this genome)
(1) UDP <=> dUDP. Reaction R02018 (RRM1, RRM2B, RRM2), as in step 7 of module M00053.
(2) dUDP <=> dUTP. Reaction R02331 (NME7, NME6, NME4, NME3, 135995958, AK9), as in step 8 of module M00053.
(3) dUTP <=> dUMP. dUTP + H2O <=> dUMP + Diphosphate (R02100, EC 3.6.1.23). Catalysed by dUTP diphosphatase: DUT (135992466).
(4) dUMP <=> dTMP. dUMP + 5,10-Methylenetetrahydrofolate <=> Dihydrofolate + dTMP (R02101, EC 2.1.1.45). Catalysed by thymidylate synthase: TYMS (135985746).
(5) dTMP <=> dTDP. ATP + dTMP <=> ADP + dTDP (R02094, EC 2.7.4.9). Catalysed by dTMP kinase: DTYMK (135991735).
(6) dTDP <=> dTTP. ATP + dTDP <=> ADP + dTTP (R02093, EC 2.7.4.6). Catalysed by nucleoside-diphosphate kinase: NME7, NME6, NME4, NME3, 135995958; adenylate/nucleoside-diphosphate kinase: AK9.

## C19-Steroid hormone biosynthesis, pregnenolone => testosterone => dihydrotestosterone (module M00976, complete in this genome)
(1) Pregnenolone <=> 17alpha-Hydroxypregnenolone. Reaction R03783 (135990797), as in step 1 of module M00110.
(2) 17alpha-Hydroxypregnenolone <=> Dehydroepiandrosterone. Reaction R08517 (135990797), as in step 2 of module M00110.
(3) Dehydroepiandrosterone <=> Androstenedione. Reaction R01837 (136002658), as in step 3 of module M00110.
(4) Androstenedione <=> Testosterone. Testosterone + NAD+ <=> Androstenedione + NADH + H+ (R01836, EC 1.1.1.239). Catalysed by 17beta-estradiol 17-dehydrogenase / 3alpha(17beta)-hydroxysteroid dehydrogenase (NAD+): HSD17B2 (135992189); 17beta-estradiol 17-dehydrogenase / 3alpha(17beta)-hydroxysteroid dehydrogenase (NAD+) / 3-oxoacyl-[acyl-carrier protein] reductase alpha subunit: HSD17B8 (136000837). Alternatively: Testosterone + NADP+ <=> Androstenedione + NADPH + H+ (R01838, EC 1.1.1.64). Catalysed by testosterone 17beta-dehydrogenase (NADP+): HSD17B3 (136001568).
(5) Testosterone <=> Dihydrotestosterone. Dihydrotestosterone + NADP+ <=> Testosterone + NADPH + H+ (R02497, EC 1.3.1.22). Catalysed by 3-oxo-5-alpha-steroid 4-dehydrogenase 1: SRD5A1 (135985840), 136002074; 3-oxo-5-alpha-steroid 4-dehydrogenase 2: SRD5A2 (135987513); 3-oxo-5-alpha-steroid 4-dehydrogenase 3 / polyprenol reductase: SRD5A3 (135988453).

## C21-Steroid hormone biosynthesis, progesterone => cortisol/cortisone (module M00109, complete in this genome)
(1) Progesterone <=> 17alpha-Hydroxyprogesterone. Progesterone + [Reduced NADPH---hemoprotein reductase] + Oxygen <=> 17alpha-Hydroxyprogesterone + [Oxidized NADPH---hemoprotein reductase] + H2O (R02211, EC 1.14.14.19). Catalysed by steroid 17alpha-monooxygenase / 17alpha-hydroxyprogesterone deacetylase: 135990797.
(2) 17alpha-Hydroxyprogesterone <=> 11-Deoxycortisol. 17alpha-Hydroxyprogesterone + [Reduced NADPH---hemoprotein reductase] + Oxygen <=> 11-Deoxycortisol + [Oxidized NADPH---hemoprotein reductase] + H2O (R03326, EC 1.14.14.16). Catalysed by steroid 21-monooxygenase: 136000771.
(3) 11-Deoxycortisol <=> Cortisol. 11-Deoxycortisol + 2 Reduced ferredoxin + Oxygen + 2 H+ <=> Cortisol + 2 Oxidized ferredoxin + H2O (R02843, EC 1.14.15.4). Catalysed by steroid 11beta-monooxygenase: 135985062.
(4) Cortisol <=> Cortisone. Cortisol + NAD+ <=> Cortisone + NADH + H+ (R02834, EC 1.1.1.-). Catalysed by corticosteroid 11-beta-dehydrogenase isozyme 2: HSD11B2 (135992226). Alternatively: Cortisol + NADP+ <=> Cortisone + NADPH + H+ (R02836, EC 1.1.1.146). Catalysed by corticosteroid 11-beta-dehydrogenase isozyme 1: 135997108, 135997134, HSD11B1L (135999154).

## Ascorbate biosynthesis, animals, glucose-1P => ascorbate (module M00129, complete in this genome)
(1) D-Glucose 1-phosphate <=> UDP-glucose. UTP + D-Glucose 1-phosphate <=> Diphosphate + UDP-glucose (R00289, EC 2.7.7.9). Catalysed by UTP--glucose-1-phosphate uridylyltransferase: UGP2 (135987344).
(2) UDP-glucose <=> UDP-glucuronate. Reaction R00286 (UGDH), as in step 1 of module M00014.
(3) UDP-glucuronate <=> beta-D-Glucuronoside. Reaction R01383.
(4) beta-D-Glucuronoside <=> D-Glucuronate. Reaction R01478 (GUSB, KL), as in step 3 of module M00014.
(5) D-Glucuronate <=> L-Gulonate. Reaction R01481 (AKR1A1), as in step 4 of module M00014.
(6) L-Gulonate <=> L-Gulono-1,4-lactone. Reaction R02933.
(7) L-Gulono-1,4-lactone => Ascorbate. L-Gulono-1,4-lactone + Oxygen <=> L-xylo-Hexulonolactone + Hydrogen peroxide (R03184, EC 1.1.3.8). Catalysed by L-gulonolactone oxidase: 135986485. Then: Ascorbate <=> L-xylo-Hexulonolactone (R00647). Non-enzymatic. Alternatively: L-Gulono-1,4-lactone + Oxygen <=> Ascorbate + Hydrogen peroxide (R10053, EC 1.1.3.8). Catalysed by L-gulonolactone oxidase: 135986485.

## Guanine ribonucleotide biosynthesis, IMP => GDP,GTP (module M00050, complete in this genome)
(1) IMP <=> Xanthosine 5'-phosphate. IMP + NAD+ + H2O <=> Xanthosine 5'-phosphate + NADH + H+ (R01130, EC 1.1.1.205). Catalysed by IMP dehydrogenase: IMPDH1 (135984470), IMPDH2 (135993139).
(2) Xanthosine 5'-phosphate <=> GMP. ATP + Xanthosine 5'-phosphate + Ammonia <=> AMP + Diphosphate + GMP (R01230, EC 6.3.5.2). Catalysed by GMP synthase (glutamine-hydrolysing): GMPS (135991320). Alternatively: ATP + Xanthosine 5'-phosphate + L-Glutamine + H2O <=> AMP + Diphosphate + GMP + L-Glutamate (R01231, EC 6.3.5.2). Catalysed by GMP synthase (glutamine-hydrolysing): GMPS.
(3) GMP <=> GDP. ATP + GMP <=> ADP + GDP (R00332, EC 2.7.4.8). Catalysed by guanylate kinase: GUK1 (135985307).
(4) GDP <=> GTP. ATP + GDP <=> ADP + GTP (R00330, EC 2.7.4.6). Catalysed by nucleoside-diphosphate kinase: NME7, NME6, NME4, NME3, 135995958; adenylate/nucleoside-diphosphate kinase: AK9.

## Pyrimidine ribonucleotide biosynthesis, UMP => UDP/UTP,CDP/CTP (module M00052, complete in this genome)
(1) UMP <=> UDP. ATP + UMP <=> ADP + UDP (R00158, EC 2.7.4.14). Catalysed by UMP-CMP kinase: CMPK1 (136001795).
(2) UDP <=> UTP. ATP + UDP <=> ADP + UTP (R00156, EC 2.7.4.6). Catalysed by nucleoside-diphosphate kinase: NME7, NME6, NME4, NME3, 135995958; adenylate/nucleoside-diphosphate kinase: AK9.
(3) UTP <=> CTP. ATP + UTP + Ammonia <=> ADP + Orthophosphate + CTP (R00571, EC 6.3.4.2). Catalysed by CTP synthase: CTPS2 (135984605), CTPS1 (135997811). Alternatively: ATP + UTP + L-Glutamine + H2O <=> ADP + Orthophosphate + CTP + L-Glutamate (R00573, EC 6.3.4.2). Catalysed by CTP synthase: CTPS2, CTPS1.
(4) CTP <=> CDP. ATP + CDP <=> ADP + CTP (R00570, EC 2.7.4.6). Catalysed by nucleoside-diphosphate kinase: NME7, NME6, NME4, NME3, 135995958; adenylate/nucleoside-diphosphate kinase: AK9.

## Sphingosine biosynthesis (module M00099, complete in this genome)
(1) Palmitoyl-CoA <=> 3-Dehydrosphinganine. Palmitoyl-CoA + L-Serine <=> 3-Dehydrosphinganine + CoA + CO2 (R01281, EC 2.3.1.50). Catalysed by serine palmitoyltransferase: SPTLC3 (135987162), SPTLC2 (135989576), SPTLC1 (136002235).
(2) 3-Dehydrosphinganine <=> Sphinganine. Sphinganine + NADP+ <=> 3-Dehydrosphinganine + NADPH + H+ (R02978, EC 1.1.1.102). Catalysed by 3-dehydrosphinganine reductase: KDSR (135985261).
(3) Sphinganine <=> Dihydroceramide. Acyl-CoA + Sphinganine <=> CoA + Dihydroceramide (R06517, EC 2.3.1.291, 2.3.1.297, 2.3.1.298, 2.3.1.299). Catalysed by sphingoid base N-stearoyltransferase: CERS1 (135999220); sphingoid base N-palmitoyltransferase: CERS6 (135990422), CERS5 (136000598); very-long-chain ceramide synthase: 135999064, CERS2 (136000000); very-long-chain ceramide synthase / ultra-long-chain ceramide synthase: CERS3 (135992412).
(4) Dihydroceramide <=> N-Acylsphingosine. Dihydroceramide + 2 Ferrocytochrome b5 + Oxygen + 2 H+ <=> N-Acylsphingosine + 2 Ferricytochrome b5 + 2 H2O (R06519, EC 1.14.19.17). Catalysed by sphingolipid 4-desaturase/C4-monooxygenase: DEGS1 (135987101), DEGS2 (135989649).
(5) N-Acylsphingosine <=> Sphingosine. N-Acylsphingosine + H2O <=> Fatty acid + Sphingosine (R01494, EC 3.5.1.23). Catalysed by alkaline ceramidase: ACER1 (135999062), ACER2 (136002600); acid ceramidase: ASAH1 (135988676); neutral ceramidase: 135991189.

## N-glycan precursor trimming (module M00073, complete in this genome)
(1) (Glc)3 (GlcNAc)2 (Man)9 (Asn)1 <=> (Glc)2 (GlcNAc)2 (Man)9 (Asn)1. H2O + G00009 <=> beta-D-Glucose + G00171 (R05979, EC 3.2.1.106). Catalysed by mannosyl-oligosaccharide glucosidase: MOGS (135988272).
(2) (Glc)2 (GlcNAc)2 (Man)9 (Asn)1 <=> (Glc)1 (GlcNAc)2 (Man)9 (Asn)1. H2O + G00171 <=> D-Glucose + G00010 (R05980, EC 3.2.1.207). Catalysed by mannosyl-oligosaccharide alpha-1,3-glucosidase: GANAB (136002874).
(3) (Glc)1 (GlcNAc)2 (Man)9 (Asn)1 <=> (GlcNAc)2 (Man)9 (Asn)1. H2O + G00010 <=> D-Glucose + G00011 (R05981, EC 3.2.1.207). Catalysed by mannosyl-oligosaccharide alpha-1,3-glucosidase: GANAB.
(4) (GlcNAc)2 (Man)9 (Asn)1 <=> (GlcNAc)2 (Man)8 (Asn)1. H2O + G00011 <=> D-Mannose + G10694 (R06722, EC 3.2.1.209). Catalysed by endoplasmic reticulum Man9GlcNAc2 1,2-alpha-mannosidase: MAN1B1 (135996585).
(5) (GlcNAc)2 (Man)8 (Asn)1 <=> (GlcNAc)2 (Man)5 (Asn)1. G10694 + 3 H2O <=> G00012 + 3 D-Mannose (R12479, EC 3.2.1.113). Catalysed by mannosyl-oligosaccharide alpha-1,2-mannosidase: MAN1A1 (135986605), MAN1A2 (135988523), MAN1C1 (135997681).

## Keratan sulfate degradation (module M00079, complete in this genome)
(1) Keratan sulfate <=> (Gal)2 (GlcNAc)2 (S)3. Reaction R07805.
(2) (Gal)2 (GlcNAc)2 (S)3 <=> (Gal)2 (GlcNAc)2 (S)2. G01945 + H2O <=> G01977 + Sulfate (R07806, EC 3.1.6.4). Catalysed by N-acetylgalactosamine-6-sulfatase: GALNS (135992061).
(3) (Gal)2 (GlcNAc)2 (S)2 <=> (Gal)1 (GlcNAc)2 (S)2. G01977 + H2O <=> G13073 + D-Galactose (R07807, EC 3.2.1.23). Catalysed by beta-galactosidase: GLB1 (135984949).
(4) (Gal)1 (GlcNAc)2 (S)2 <=> (Gal)1 (GlcNAc)2 (S)1. G13073 + H2O <=> G13074 + Sulfate (R07808, EC 3.1.6.14). Catalysed by N-acetylglucosamine-6-sulfatase: GNS.
(5) (Gal)1 (GlcNAc)2 (S)1 <=> (Gal)1 (GlcNAc)1 (S)1. G13074 + H2O <=> G01391 + N-Acetyl-D-glucosamine (R07809, EC 3.2.1.52). Catalysed by hexosaminidase: HEXA (135992425), HEXB (136002540).
- Alternative to steps 4-5: (Gal)1 (GlcNAc)2 (S)2 <=> (Gal)1 (GlcNAc)1 (S)1. G13073 + H2O <=> G01391 + N-Acetyl-D-glucosamine 6-sulfate (R07810, EC 3.2.1.52). Catalysed by hexosaminidase: HEXA, HEXB.

## Molybdenum cofactor biosynthesis, GTP => molybdenum cofactor (module M00880, complete in this genome)
(1) GTP <=> (8S)-3',8-Cyclo-7,8-dihydroguanosine 5'-triphosphate. GTP + S-Adenosyl-L-methionine + Reduced acceptor <=> (8S)-3',8-Cyclo-7,8-dihydroguanosine 5'-triphosphate + 5'-Deoxyadenosine + L-Methionine + Acceptor (R09394, EC 4.1.99.22). Catalysed by GTP 3',8-cyclase / cyclic pyranopterin monophosphate synthase: MOCS1 (135987415).
(2) (8S)-3',8-Cyclo-7,8-dihydroguanosine 5'-triphosphate <=> Precursor Z. (8S)-3',8-Cyclo-7,8-dihydroguanosine 5'-triphosphate + H2O <=> Precursor Z + Diphosphate (R11372, EC 4.6.1.17). Catalysed by GTP 3',8-cyclase / cyclic pyranopterin monophosphate synthase: MOCS1.
(3) Precursor Z <=> Molybdopterin. Precursor Z + 2 Thiocarboxy-[sulfur-carrier protein] <=> Molybdopterin + 2 Sulfur-carrier protein (R09395, EC 2.8.1.12). Catalysed by molybdopterin synthase catalytic subunit: 136002535.
(4) Molybdopterin <=> Adenylated molybdopterin. ATP + Molybdopterin <=> Diphosphate + Adenylated molybdopterin (R09726, EC 2.7.7.75). Catalysed by gephyrin: GPHN (135988985).
(5) Adenylated molybdopterin <=> Molybdoenzyme molybdenum cofactor. Adenylated molybdopterin + Molybdate <=> Molybdoenzyme molybdenum cofactor + AMP + H2O (R09735, EC 2.10.1.1). Catalysed by gephyrin: GPHN.

## CMP-Neu5Ac/Neu5Gc biosynthesis, animals, UDP-GlcNAc => CMP-Neu5Ac => CMP-Neu5Gc (module M00955, complete in this genome)
(1) UDP-N-acetyl-alpha-D-glucosamine <=> N-Acetyl-D-mannosamine. UDP-N-acetyl-alpha-D-glucosamine + H2O <=> N-Acetyl-D-mannosamine + UDP (R00414, EC 3.2.1.183). Catalysed by bifunctional UDP-N-acetylglucosamine 2-epimerase / N-acetylmannosamine kinase: GNE (136001796).
(2) N-Acetyl-D-mannosamine <=> N-Acetyl-D-mannosamine 6-phosphate. ATP + N-Acetyl-D-mannosamine <=> ADP + N-Acetyl-D-mannosamine 6-phosphate (R02705, EC 2.7.1.60). Catalysed by bifunctional UDP-N-acetylglucosamine 2-epimerase / N-acetylmannosamine kinase: GNE.
(3) N-Acetyl-D-mannosamine 6-phosphate <=> N-Acetylneuraminate 9-phosphate. N-Acetylneuraminate 9-phosphate + Orthophosphate <=> N-Acetyl-D-mannosamine 6-phosphate + Phosphoenolpyruvate + H2O (R04435, EC 2.5.1.56, 2.5.1.57). Catalysed by sialic acid synthase: NANS (136001827).
(4) N-Acetylneuraminate 9-phosphate <=> N-Acetylneuraminate. N-Acetylneuraminate 9-phosphate + H2O <=> N-Acetylneuraminate + Orthophosphate (R01805, EC 3.1.3.29). Catalysed by N-acylneuraminate-9-phosphatase: NANP (135987219).
